blankName (QuantitativeBiology/ai-hackathon-humangem): Exchange/demand reactions (part 2 of 2)
Organism: Homo sapiens
1658 reactions.

Boundary reactions, extracellular, leaves the system: Arginyl-Alanine-Phenylalanine; Arginyl-Alanyl-Threonine; Arginyl-Arginine; Arginyl-Arginyl-Lysine; Arginyl-Arginyl-Metheonine; Arginyl-Cystinyl-Glycine; Arginyl-Cystinyl-Serine; Arginyl-Glutamyl-Glutamate; Arginyl-Glutamyl-Proline; Arginyl-Glycyl-Glycine; Arginyl-Histidyl-Threonine; Arginyl-Leucyl-Phenylalanine; Arginyl-Lysyl-Aspartate; Arginyl-Phenylalanine-Arginine; Arginyl-Prolyl-Methionine; Arginyl-Prolyl-Threonine; Arginyl-Seryl-Serine; Arginyl-Tyrosyl-Valine; Arginyl-Valyl-Cysteine; Arginyl-Valyl-Tryptophan; Asparaginyl-Asparaginyl-Arginine; Asparaginyl-Cysteinyl-Cysteine; Asparaginyl-Methionyl-Proline; Asparaginyl-Phenylalanyl-Aspartate; Asparaginyl-Phenylalanyl-Cysteine; Asparaginyl-Tyrosyl-Glycine; Asparaginyl-Tyrosyl-Phenylalanine; Asparaginyl-Tyrosyl-Threonine; Asparaginyl-Alanyl-Arginine; Aspartyl-Asparaginyl-Glutamate; Aspartyl-Glutamate; Aspartyl-Glutamyl-Proline; Aspartyl-Glutamyl-Tryptophan; Aspartyl-Histidyl-Cysteine; Aspartyl-Histidyl-Proline; Aspartyl-Lysyl-Glutamate; Aspartyl-Lysyl-Histidine; Aspartyl-Methionyl-Aspartate; Aspartyl-Prolyl-Lysine; Aspartyl-Valyl-Asparagine; Cystyl-Asparaginyl-Methionine; Cystyl-Aspartyl-Phenylalanine; Cystyl-Cysteine; Cystyl-Glutaminyl-Methionine; Cystyl-Glutamyl-Histidine; Cystyl-Glutamyl-Tryptophan; Cystyl-Leucyl-Threonine; Cystyl-Seryl-Methionine; Cystyl-Tyrosyl-Asparagine; Glutaminyl-Asparaginyl-Glutamine; Glutaminyl-Histidyl-Histidine; Glutaminyl-Histidyl-Lysine; Glutaminyl-Lysyl-Lysine; Glutaminyl-Lysyl-Tryptophan; Glutaminyl-Prolyl-Glutamate; Glutaminyl-Tryptophanyl-Glutamate; Glutaminyl-Tyrosyl-Leucine; Glutaminyl-Arginyl-Leucine; Glutaminyl-Asparaginyl-Leucine; Glutamyl-Glutamate; Glutamyl-Isoleucyl-Lysine; Glutamyl-Leucine; Glutamyl-Methionine; Glutamyl-Methioninyl-Histidine; Glutamyl-Threonine; Glutamyl-Threonyl-Lysine; Glutamyl-Tryptophanyl-Alanine; Glycyl-Histidyl-Asparagine; Glycyl-Histidyl-Lysine; Glycyl-Lysyl-Cysteine; Glycyl-Lysyl-Phenylalanine; Glycyl-Tyrosyl-Lysine; Glycyl-Valyl-Histidine; Histidyl-Arginyl-Cysteine; Histidyl-Arginyl-Serine; Histidyl-Aspartate; Histidyl-Cystyl-Cysteine; Histidyl-Glutaminyl-Alanine; Histidyl-Glutamate; Histidyl-Glutamyl-Glutamine; Histidyl-Lysyl-Lysine; Histidyl-Histidyl-Lysine; Histidyl-Lysyl-Alanine; Histidyl-Lysyl-Glutamate; Histidyl-Lysyl-Isoleucine; Histidyl-Lysyl-Threonine; Histidyl-Lysyl-Valine; Histidyl-Methionine; Histidyl-Methionyl-Glutamine; Histidyl-Phenylalanyl-Arginine; Histidyl-Prolyl-Lysine; Histidyl-Tryptophanyl-Histidine; Isoleucyl-Arginyl-Isoleucine; Isoleucyl-Asparaginyl-Histidine; Isolecyl-Aspartate; Isolecyl-Glutaminyl-Glutamate; Isolecyl-Glycyl-Arginine; Isolecyl-Prolyl-Lysine; Isolecyl-Seryl-Arginine; Isolecyl-Tryptophanyl-Tyrosine; Leucyl-Alanyl-Arginine; Leucyl-Asparaginyl-Aspartate; Leucyl-Aspartyl-Lysine; Leucyl-Leucyl-Tryptophan; Leucyl-Proline; Leucyl-Prolyl-Arginine; Leucyl-Seryl-Tryptophan; Leucyl-Tryptophan; Leucyl-Tryptophanyl-Arginine; Leucyl-Tyrosyl-Tyrosine; Leucyl-Valine; Lysyl-Arginyl-Leucine; Lysyl-Cysteinyl-Histidine; Lysyl-Glutaminyl-Phenylalanine; Lysyl-Glutamyl-Glutamate; Lysyl-Lysyl-Lysine; Lysyl-Phenylalanyl-Isoleucine; Lysyl-Tryptophanyl-Arginine; Lysyl-Tyrosyl-Isoleucine; Lysyl-Valyl-Phenylalanine; Lysyl-Valyl-Tryptophan; Methionyl-Arginyl-Leucine; Methionyl-Asparaginyl-Tyrosine; Methionyl-Glutaminyl-Tyrosine; Methionyl-Glycyl-Arginine; Methionyl-Histidyl-Lysine; Methionyl-Methionyl-Isoleucine; Methionyl-Phenylalanyl-Arginine; Methionyl-Tryptophanyl-Phenylalanine; Phenylalanyl-Asparaginyl-Methionine; Phenylalanyl-Aspartate; Phenylalanyl-Glutaminyl-Phenylalanine; Phenylalanyl-Leucine; Phenylalanyl-Leucyl-Aspartate; Phenylalanyl-Leucyl-Histidine; Phenylalanyl-Lysyl-Alanine; Phenylalanyl-Lysyl-Proline; Phenylalanyl-Phenylalanine; Phenylalanyl-Phenylalaninyl-Asparagine; Phenylalanyl-Phenylalaninyl-Threonine; Phenylalanyl-Prolyl-Arginine; Phenylalanyl-Seryl-Tryptophan; Phenylalanyl-Threonyl-Lysine; Phenylalanyl-Tryptophanyl-Leucine; Phenylalanyl-Tyrosine; Phenylalanyl-Tyrosinyl-Glutamine; Phenylalanyl-Tyrosinyl-Lysine; Prolyl-Arginyl-Aspartate; Prolyl-Arginyl-Cysteine; Prolyl-Asparaginyl-Cysteine.
Boundary reactions, extracellular, leaves the system: Prolyl-Cysteine; Prolyl-Glutaminyl-Proline; Prolyl-Glutamatsyl-Lysine; Prolyl-Histidine; Prolyl-Histidyl-Tyrosine; Prolyl-Leucyl-Arginine; Prolyl-Lysyl-Proline; Prolyl-Phenylalanine; Prolyl-Prolyl-Arginine; Prolyl-Prolyl-Proline; Prolyl-Tryptophanyl-Lysine; Prolyl-Tryptophanyl-Threonine; Prolyl-Valyl-Glutamine; Seryl-Arginyl-Alanine; Seryl-Arginyl-Tryptophan; Seryl-Cysteinyl-Arginine; Seryl-Glycyl-Glutamate; Seryl-Lysyl-Histidine; Seryl-Phenylalanyl-Lysine; Seryl-Tryptophanyl-Histidine; Threonyl-Arginyl-Tyrosine; Threonyl-Asparaginyl-Tyrosine; Threonyl-Glutaminyl-Glutamate; Threonyl-Glutaminyl-Tyrosine; Threonyl-Histidinyl-Histidine; Threonyl-Isoleucyl-Arginine; Threonyl-Methionyl-Arginine; Threonyl-Phenylalanyl-Arginine; Threonyl-Seryl-Arginine; Threonyl-Threonyl-Arginine; Threonyl-Tyrosyl-Methionine; Tryptophanyl-Alanyl-Proline; Tryptophanyl-Arginyl-Alanine; Tryptophanyl-Aspartyl-Aspartate; Tryptophanyl-Glutaminyl-Glutamine; Tryptophanyl-Glutamyl-Glycine; Tryptophanyl-Glutamyl-Leucine; Tryptophanyl-Glutamyl-Proline; Tryptophanyl-Glutamyl-Tyrosine; Tryptophanyl-Glycyl-Leucine; Tryptophanyl-Glycyl-Phenylalanine; Tryptophanyl-Glycyl-Valine; Tryptophanyl-Histidyl-Methionine; Tryptophanyl-Isoleucyl-Lysine; Tryptophanyl-Isoleucyl-Tryptophan; Tryptophanyl-Leucyl-Valine; Tryptophanyl-Lysine; Tryptophanyl-Methionyl-Arginine; Tryptophanyl-Methionyl-Valine; Tryptophanyl-Phenylalanine; Tryptophanyl-Prolyl-Glycine; Tryptophanyl-Prolyl-Leucine; Tryptophanyl-Prolyl-Valine; Tryptophanyl-Seryl-Tyrosine; Tryptophanyl-Threonyl-Glutamate; Tryptophanyl-Threonyl-Isoleucine; Tryptophanyl-Threonyl-Tyrosine; Tryptophanyl-Tyrosyl-Glutamine; Tryptophanyl-Tyrosyl-Tyrosine; Tryptophanyl-Valyl-Aspartate; Tyrosyl-Alanine; Tyrosyl-Alaninyl-Phenylalanine; Tyrosyl-Arginyl-Glutamate; Tyrosyl-Arginyl-Serine; Tyrosyl-Aspartyl-Arginine; Tyrosyl-Cysteinyl-Glycine; Tyrosyl-Cysteinyl-Threonine; Tyrosyl-Glutamate; Tyrosyl-Leucyl-Arginine; Tyrosyl-Phenylalanyl-Tyrosine; Tyrosyl-Threonine; Tyrosyl-Tryptophanyl-Phenylalanine; Tyrosyl-Tyrosine; Tyrosyl-Valyl-Methionine; Valyl-Arginyl-Glycine; Valyl-Histidyl-Asparagine; Valyl-Leucyl-Phenylalanine; Valyl-Lysyl-Tyrosine; Valyl-Phenylalanyl-Arginine; Valyl-Prolyl-Tryptophan; Valyl-Seryl-Arginine; Valyl-Tryptophanyl-Phenylalanine; Valyl-Tryptophanyl-Valine; Valyl-Valine; Tryptophanyl-Glycyl-Aspartate; SM pool; L-Homocystine; core 4; F1alpha; D-Galactosamine; glcnac-alpha-1,4-core 1; Menaquinone-10; Menaquinone-11; Menaquinone-7; Menaquinone-9; de-Fuc form of PA6 (wo peptide linkage); lipoamide; N-acetylgalactosamine; N-acetylneuraminate; creatine-phosphate; cis-aconitate; azelaic acid; phosphatidate-LD-TAG pool; O-methylhippurate; glycogenin G4G4; 3alpha,7alpha-dihydroxy-5beta-cholestanate; 3alpha,7alpha,12alpha-trihydroxy-5beta-cholestanate; 5beta-cholestane-3alpha,7alpha,26-triol; 7alpha-hydroxycholest-4-en-3-one; 7alpha,12alpha-dihydroxycholest-4-en-3-one; 7-Ketolithocholate; 2-oxobutyrate; Glutarate; D-gluconic acid; fumarate; Glycylleucine; Glycyl-Phenylalanine; Glycylproline; malate; PPi; indoleacetate; NH4+; galactitol; D-glucarate; glucuronate; maltohexaose; putrescine; spermidine; xanthine; 4-hydroxybenzoate; 3,4-dihydroxyphenylacetate; Menaquinone-8; Indole; Methanethiol; phenylpyruvate; tyramine; 2-hydroxyphenylacetate; lanosterol; vanillylmandelate; glyoxalate; 2-methylbutyrylglycine; 3-methylcrotonoylglycine; isovalerylglycine; N-Acetyl-Tyrosine; Succinylacetone; Vanil-Lactate; N-Acetylvanilalanine; 2-Hydroxy-3-Methyl-Valerate; 2-Hydroxy-Isovalerate; 2-Methyl-3-Hydroxy-Butyrate.
Boundary reactions, extracellular, leaves the system: 2-Methyl-3-Hydroxy-Valerate; 3-Hydroxy-3-Methyl-Glutarate; 3-Methyl-Glutaconate; 3-Methyl-Glutarate; Propionyl-Glycine; Mevalonate-Lactone; Tiglyl Glycine; 3-Hydroxy-Glutarate; Glutaconate; 3-Hydroxyisovaleric Acid; 3-Hydroxy-Adipate; 3-Hydroxy-Sebacic Acid; 3-Hydoxy-Suberic Acid; 5-Hydroxyhexanoic Acid; 7-Hydroxy-Octanoate; Ethylmalonic Acid; Hexanoyl-Glycine; Methyl-Succinate; Suberyl-Glycine; 4-Hydroxy-Butyrate; 2-Hydroxy-Isocaproate; 2-Hydroxy-Glutarate; 7Z,10Z-Hexadecadienoic Acid; (Z,Z,Z)-7,10,13-Hexadecatrienoic Acid; Trans-Delta-2-Heptadecanoic Acid; Trans,Cis,Cis-2,11,14-Eicosatrienoic Acid; 5,8,11,14,17-Eicosapentenoic Acid; isobutyrylglycine; N-acetyl-L-cysteine; 4-coumarate; succinate semialdehyde; 15(R)-HEPE; ecgonine-methyl ester; 12-hydroxy-arachidonate; 18-hydroxy-arachidonate; squalene; 5-guanidino-2-oxopentanoate; 4-androstene-3,17-dione; dehydroepiandrosterone; 16alpha-hydroxydehydroepiandrosterone; 5alpha-androstane-3,17-dione; 5alpha-androstane-3alpha,17beta-diol; estrone; 2-hydroxyestrone; 2-hydroxyestradiol-17beta; 2-methoxyestrone; 2-methoxyestradiol-17beta; 21-hydroxyallopregnanolone; 11-deoxycortisol; 11-deoxycorticosterone; pregnenolone; allopregnanolone; 17alpha-hydroxyprogesterone; 17alpha-hydroxypregnenolone; 5alpha-pregnane-3,20-dione; cholesterol-ester-palm; pregnenolone sulfate; 17alpha-hydroxypregnenolone sulfate; 24-hydroxycholesterol; 26-hydroxycholesterol; 25-hydroxycholesterol; desmosterol; cholesterol-sulfate; 3-iodo-L-tyrosine; 3,5-diiodo-L-tyrosine; 13-cis-retinoate; 9-cis-retinoate; 2,5-dihydroxybenzoate; 3,4-dihydroxymandelate; formyl-N-acetyl-5-methoxykynurenamine; peroxynitrite; (18R)-HEPE; 5(S)-HEPE; 5,15-DiHETE; 15-deoxy-prostaglandin J2; 11-dehydro-thromboxane B2; 4-hydroxy-2-nonenal; homocysteine-thiolactone; gamma-glutamyl-cysteine; N8-acetylspermidine; 5-methoxytryptophol; melatonin; 6-hydroxymelatonin; tryptamine; picolinic acid; N-methylsalsolinol; salsolinol; uroporphyrin I; N-methylhistamine; porphobilinogen; 1,3-diaminopropane; methylamine; propane-1,2-diol; S-adenosylmethioninamine; L-xylulose; D-xylulose; malonic-dialdehyde; sphingosine; hexadecenoylcarnitine(9); imidazole-4-acetate; 5-hydroxytryptophol; 5,10-methylene-THF; protoporphyrin; aminoacetone; quinonoid dihydrobiopterin; sphinganine; selenomethionine; N1-acetylspermidine; calcitriol; (2S)-pristanic acid; 12,13-hydroxyoctadec-9(z)-enoate; 9,10-hydroxyoctadec-12(Z)-enoate; fructose-1,6-bisphosphate; cocaine; 5-amino-2-oxopentanoic acid; Very Low Density Lipoprotein; Intermediate Density Lipoprotein; Low Density Lipoprotein; High Density Lipoprotein; apoB100; apoC1; apoC2; apoC3; apoE; Dopamine 4-O-Sulphate; Dopamine-4-O-Glucuronide; Dopamine-3-O-Glucuronide; 4-S-Glutathionyl-5,6-Dihydroxyindoline; 5-S-Cysteinyldopamine; 5-S-glutathionyl-dopamine; 6,7-dihydroxy-1,2,3,4-tetrahydroisoquinoline; 1,2-dehydrosalsolinol; GD3; glucosylceramide pool; GM3; CMP-N-acetylneuraminate; GD2; GD1a; 3,4-Dihydroxyphenylethanol; PI pool; 12(S)-HHT; 5-S-glutathionyl-L-dopa; 5-S-Cysteinylglycine Dopa; 5-S-cysteinyldopa; Galactosyl Glucosyl Ceramide; GA1; GM1alpha; GM2alpha; Ganglioside Gm1; GM1b.
Boundary reactions, extracellular, leaves the system: GD1b; GT1b; NADH; 12-Dehydrocholic acid; 12-Oxodeoxycholic acid; 12oxo-3alpha,7alpha-Dihydroxy-5beta-cholan-24-oic acid; 3-Dehydrochenodeoxychollyc acid; 7oxo-3alpha-hydroxy-5beta-cholan-24-oic acid; 3-Dehydrocholic acid; 3oxo-7alpha,12alpha-Dihydroxy-5beta-cholan-24-oic acid; 3-dehydro-Deoxycholate; 3-dehydro-Lithocholate; 7-Dehydrochenodeoxycholic acid; 7oxo-3alpha-hydroxy-5beta-cholan-24-oic acid; 7-Dehydrocholic acid; 7-Oxodeoxycholic acid; 7oxo-3alpha,12alpha-Dihydroxy-5beta-cholan-24-oic acid; Cholic acid-24glucuronide, CA-24G; Cholic acid 3-sulfate; Chenodeoxycholic acid-24glucuronide, CDCA-24G; Chenodeoxycholic acid-3glucuronide, CDCA-3G; Coprostanol; Deoxycholic acid-24glucuronide, CDA-24G; Deoxycholic acid-3glucuronide, CDA-3G; Deoxycholic acid 3-sulfate; Glycocholic acid 3-sulfate; Glycochenodeoxycholic acid 3-sulfate; Glycodeoxycholic acid 3-sulfate; Glycoursodeoxycholic acid 3-sulfate; Hyocholic acid-24glucuronide, HCA-24G; Hyocholic acid-6glucuronide, HCA-6G; Hyodeoxycholic acid-24glucuronide, HDCA-24G; Hyodeoxycholic acid-6glucuronide, HDCA-6G; Hyocholic acid; gamma-Muricholate; Isochenodeoxycholic acid; 3beta,7alpha-Dihydroxy-5beta-cholanic acid; Isochenodeoxycholic acid; 3beta,7alpha,12alpha-Trihydroxy-5beta-cholanic acid; Lithocholic acid-24glucuronide, CDCA-24G; Lithocholic acid-3glucuronide, CDCA-3G; Lithocholic acid 3-sulfate; Taurocholic acid 3-sulfate; Taurochenodeoxycholic acid 3-sulfate; Taurodeoxycholic acid 3-sulfate; Taurohyocholic acid; N-(3alpha,6alpha,7alpha-Trihydroxy-5beta-cholan-24-oyl)taurine; Tauroursodeoxycholic acid 3-sulfate; Ursocholic acid; 3alpha,7beta,12alpha-Trihydroxy-5beta-cholan-24-oic acid; 3alpha,7beta,12alpha-Trihydroxy-5beta-cholanic acid; 7beta-Hydroxyisocholic acid; 7-Epicholic acid; Ursodeoxycholic acid 3-sulfate; 12-HT or M-VI, 12-hydroxy tacrolimus; 13,31-O-Didesmethyl-tacrolimus; 13-O-desmethyl tacrolimus, 13-DMT or M-I; 1,4-Dihydroxy-midazolam; 13,15-O-didesmethyl tacrolimus; 15,31-O-Didesmethyl-tacrolimus; 15-DMT or M-III, 15-O-desmethyl tacrolimus; 1-hydroxy S-ibuprofen; 1-hydroxy S-ibuprofen-glucuronide; 1'-OH-midazolam-glucuronide; 1'-OH-midazolam; 2-hydroxy-atorvastatin-acid / ortho-hydroxy-atorvastatin acid; 2-hydroxy-atorvastatin-acyl-glucuronide; 2-hydroxy-atorvastatin-lactone / ortho-hydroxy-atorvastatin lactone; 2-hydroxy-atorvastatin-lactone-glucuronide; 2-hydroxy-R-ibuprofen; 2-hydroxy-S-ibuprofen; 2-hydroxy S-ibuprofen-glucuronide; 31-DMT or M-II, 31-O-desmethyl tacrolimus; 3'-alpha,5'beta-dihydroxy-pravastatin / 3'-alpha5'beta6'beta-trihydroxy pravastatin; 3',5'-dihydrodiol-simvastatin-lactone form; 3-hydroxy R-ibuprofen; 3-hydroxy S-ibuprofen; 3-hydroxy S-ibuprofen-glucuronide; 3''-hydroxy-lovastatin acid form; 3'-S-hydroxy-pravastatin; 3'-S-hydroxy-pravastatin-tetranor; 3'-hydroxy-simvastatin-acid form; 3-alpha-iso-pravastatin; 3-hydroxy-acetaminophen; 4-beta-OH-gliclazide; 4-hydroxy-atorvastatin-acid / para-hydroxy-atorvastatin acid; 4-hydroxy-atorvastatin-lactone / para-hydroxy-atorvastatin lactone; 4-OH-midazolam-glucuronide; 4-OH-midazolam; 3-keto-5,6,-dihydroxy-pravastatin; 5,6-epoxy-3-alpha-iso-pravastatin; 5-hydroxy-fluvastatin; 5-hydroxy-fluvastatin-glucuronide; 6-alpha-OH-gliclazide; 6-beta-OH-gliclazide; 6-beta-OH-gliclazide-glucuronide; 6'-beta-carboxy-simvastatin-acid form; 6-epipravastatin; 6'-beta-hydroxy-lovastatin lactone form; 6'-beta-hydroxy-methyl-simvastatin-acid form; 6'-beta-hydroxy simvastatin acid; 6'-exomethylene-lovastatin-acid form; 6'-exomethylene-lovastatin lactone form; 6-hydroxy-fluvastatin; 6-hydroxy-fluvastatin-glucuronide; 7-alpha-OH-gliclazide; 7-beta-OH-gliclazide; 7-beta-OH-gliclazide-glucuronide; 7-hydroxy-3-alpha-iso-pravastatin; acetaminophen/paracetamol; Acetaminophen glucuronide; acetaminophen-glutathione-conjugate; allopurinol; AM19 (cyclosporine); AM1A4N (cyclosporine); AM1Ac (cyclosporine); AM1A (cyclosporine); AM1AL (cyclosporine); AM1c4N9 (cyclosporine); AM1c9 (cyclosporine); AM1c (cyclosporine); AM1c-glucuronide (cyclosporine); AM1 (cyclosporine); AM4N9 (cyclosporine); AM4N (cyclosporine); AM9 (cyclosporine); atorvastatin-acid; atorvastatin-lactone; R-carboxy ibuprofen; S-carboxy ibuprofen; S-carboxy ibuprofen glucuronide; carboxy-gliclazide; cerivastatin; cerivastatin-M1; cerivastatin-M23; cerivastatin-M24; cyclosporine; cyclosporine-sulphate; cysteine-conjugate-acetaminophen; deoxy-fluvastatin-dinor; N-desisopropyl-fluvastatin; dehydro-gliclazide; desacyl dehydro-pravastatin; 31-O-Desmethyl,19-Hydroxy,37, 39-Epoxy-tacrolimus; fluvastatin; des-isopropyl-dihydro-fluvastatin-tetranor; des-isopropyl-dihydro-fluvastatin-tetranor-glucuronide; glucuronide-conjugate of 3-methoxy-acetaminophen; Gliclazide; glucuronide-thiomethyl-acetaminophen conjugate; ibuprofen-R; ibuprofen-S; ibuprofen acyl glucuronide; 3'-hydroxy-iso-delta-4',5'-hydroxy acid form of lovastatin; Losartan-E3174/ losartan-M6; Losartan; Losartan-N1-glucuronide; Losartan-M1; Losartan-M2; Losartan-M4 (glucuronide derivative); Losartan-M5; Losartan-N2-glucuronide / Losartan-M7; lovastatin lactone form; Midazolam; Midazolam-glucuronide.
Boundary reactions, extracellular, leaves the system: acetaminophen-mercapturate-conjugate/N-acetyl-cysteine-acetaminophen; Methyl-hydroxy-gliclazide; N-desmethyl-rosuvastatin; acid metabolite of nifedipine; lactone form of nifedipine; Nitropyridine metabolite of nifedipine; hydroxy metabolite of nifedipine; oxypurinol; oxypurinol-1-riboside; oxypurinol-7-riboside; des-isoproylpropionic-acid-fluvastatin; pitavastatin; pitavastatin-lactone; pitavastatin-M3; pravastatin; pravastatin glucuronide; rosuvastatin; rosuvastatin-5S-lactone; sulphate-conjugate-3-methoxy-acetaminophen; simvastatin lactone form; simvastatin dihydroxy acid form; sulphate-conjugate of thiomethyl-acetaminophen; sulphate-conjugate-acetaminophen; Tacrolimus; taurine conjugate of S-ibuprofen; threo-isomer of fluvastain; trans-lactone-fluvastatin; Torasemide; Torasemide-M1; Torasemide-M3; Torasemide-M5; triol metabolite of pravastatin; thiomethyl-sulphoxide-acetaminophen-glucuronide; thiomethyl-sulphoxide-acetaminophen-sulphate; 1-alpha,25-dihydroxyvitamin D2; 2-arachidonoylglycerol; TAG-chylomicron pool; 1,2-diacylglycerol-chylomicron pool; fatty acid-chylomicron pool; 1-acylglycerol-chylomicron pool; 1,2-diacylglycerol-VLDL pool; fatty acid-VLDL pool; 1-acylglycerol-VLDL pool; fatty acid-uptake pool; (10Z)-heptadecenoic acid; (11Z,14Z)-eicosadienoic acid; (11Z,14Z,17Z)-eicosatrienoic acid; (13Z)-eicosenoic acid; (13Z)-octadecenoic acid; (13Z,16Z)-docosadienoic acid; (7Z)-octadecenoic acid; (7Z)-tetradecenoic acid; 10,13,16,19-docosatetraenoic acid; 10,13,16-docosatriynoic acid; 12,15,18,21-tetracosatetraenoic acid; 13,16,19-docosatrienoic acid; 7-palmitoleic acid; 8,11-eicosadienoic acid; 9-eicosenoic acid; 9-heptadecylenic acid; cis-cetoleic acid; heneicosanoic acid; mead acid; nonadecylic acid; physeteric acid; tricosanoic acid; tridecylic acid; ximenic acid; bile-PC pool; retinyl palmitate; Li+; guanidine; metformin; quinidine; cimetidine; biomass; chenodiol; LacCer pool; Chylomicron Lipoprotein; steroids; xenobiotics; arachidonate derivatives; 1,2-diacylglycerol-LD-PC pool; N-formyl-L-glutamate; alpha-muricholic acid; beta-muricholic acid; dehydrocholic acid; tauro-alpha-muricholic acid; omega-muricholic acid; taurohyocholic acid; glycohyocholic acid; glycohyodeoxycholic acid; glycodehydrocholic acid; hyocholic acid; tauro-omega-muricholic acid; tauro-beta-muricholic acid; murideoxycholic acid; taurodehydrocholic acid; tauro-hyodeoxycholic acid; (2R)-pristanic acid.
Boundary reactions, extracellular, both ways: glucose; linoleate; linolenate; histidine; isoleucine; leucine; lysine; methionine; phenylalanine; threonine; tryptophan; valine; H2O; O2; asparagine; glutamine; tyrosine; arginine; glycine; proline; serine; aspartate; glutamate; Pi; sulfate; Fe2+; Na+; HCO3-; zinc; K+; Ca2+; choline; ethanolamine; Fe3+; biotin; riboflavin; pyridoxine; pantothenate; folate; chloride; alpha-tocopherol; gamma-tocopherol; thiamin; lipoic acid; aquacob(III)alamin; cholesterol; L-carnitine; GSH; inositol; cystine; nicotinamide; retinoate; palmitate; stearate; oleate; trans-4-hydroxy-L-proline; Mg2+; Cu2+.